AGORA2 Clostridium perfringens SM101: Vitamin B6 metabolism
Organism: Clostridium perfringens SM101
6 reactions and 5 genes.

reaction | equation | compartment | EC | gene rule | PMID
PERD: Erythronate 4-phosphate (4per) dehydrogenase | 4-Phospho-D-erythronate + NAD+ <=> H+ + NADH + 2-Oxo-3-hydroxy-4-phosphobutanoate | cytosol | 1.1.1.290 | 289380.15.56_4.peg | -
PLPS: Pyridoxine biosynthesis glutamine amidotransferase | Glyceraldehyde 3-phosphate + L-glutamine + D-ribulose 5-phosphate(2-) => L-glutamate + 3 H2O + H+ + phosphate + Pyridoxal 5-phosphate | cytosol | 2.4.2.- | - | -
PYDXPP: Pyridoxal 5-Phosphate Phosphatase | H2O + Pyridoxal 5-phosphate => phosphate + Pyridoxal | cytosol | 3.1.3.74 | 289380.15.558_16.peg or 289380.15.562_16.peg | -
PYDXK: Pyridoxal Kinase | ATP + Pyridoxal => ADP + H+ + Pyridoxal 5-phosphate | cytosol | 2.7.1.35 | 289380.15.2245_11.peg | -
PYDAMK: Pyridoxamine Kinase | ATP + Pyridoxamine => ADP + H+ + Pyridoxamine 5-phosphate | cytosol | 2.7.1.35 | CPR_RS11535 | -
PYDXNK: Pyridoxine Kinase | ATP + Pyridoxine => ADP + H+ + Pyridoxine 5-phosphate | cytosol | 2.7.1.35 | CPR_RS11535 | -

Genes: 289380.15.56_4.peg, CPR_RS11535, 289380.15.2245_11.peg, 289380.15.558_16.peg, 289380.15.562_16.peg